Pyruvate metabolism in an organism or community that the file does not name
Subsystem of SRR9219868.asm1 (Gibbons-Lab/2021_microbiome_course_data), a genome-scale metabolic model of an organism or community that the file does not name. It holds 20 reactions and 46 genes.
The model file names no subsystems; reactions are grouped by the subsystem or pathway that their identifiers have in BiGG, VMH, KEGG or MetaCyc, so a group may be only a fragment of its pathway.

1. AADb
   Acetate + ATP ⇌ Acetyl-adenylate + Diphosphate  (cytosol)
   Genes: k141_47_135

2. AADa
   Acetyl-adenylate + CoA ⇌ Acetyl-CoA + AMP  (cytosol)
   Genes: k141_47_135

3. Acetaldehyde dehydrogenase (acetylating) (ACALD), EC 1.2.1.10
   Acetaldehyde + CoA + NAD+ ⇌ Acetyl-CoA + H+ + NADH  (cytosol)
   Genes: k141_127_23 or k141_142_47 or k141_149_10 or k141_231_42

4. Phosphotransacetylase (PTAr), EC 2.3.1.8
   Acetyl-CoA + Phosphate ⇌ Acetyl phosphate + CoA  (cytosol)
   Genes: k141_138_4 or k141_231_45 or k141_89_5

5. Acetate kinase (ACKr), EC 2.7.2.1, 2.7.2.15
   Acetate + ATP ⇌ Acetyl phosphate + ADP  (cytosol)
   Genes: k141_111_9 or k141_84_20 or k141_86_156 or k141_89_4

6. Succinyl-CoA:acetate CoA transferase (SUCOAACTr), EC 2.8.3.18
   Acetate + Succinyl-CoA ⇌ Acetyl-CoA + Succinate  (cytosol)
   Genes: k141_101_4

7. 2-alpha-Hydroxyethylthiamine diphosphate lipoamide (ACLS_d)
   Hydroxy ethyl Thiamin diphosphate + Lipoamide ⇌ S-Acetyldihydrolipoamide + Thiamine diphosphate  (cytosol)
   Genes: k141_267_23

8. Acetyl-CoA synthetase (ACS), EC 6.2.1.1
   Acetate + ATP + CoA → Acetyl-CoA + AMP + Diphosphate  (cytosol)
   Genes: k141_47_135

9. Alcohol dehydrogenase (L-lactaldehyde) (ALCD22_L), EC 1.1.1.21, 1.1.1.6, 1.1.1.78
   L-Lactaldehyde + NAD+ ⇌ H+ + Methylglyoxal + NADH  (cytosol)
   Genes: k141_104_28 or k141_149_15

10. Aldose reductase (acetol) (ALR3)
   Acetol cytosol + H+ + NADPH → (S)-Propane-1,2-diol + NADP+  (cytosol)
   Genes: k141_111_3 or k141_127_24

11. (S)-Malate:(acceptor) oxidoreductase (DMALRED), EC 1.1.5.4
   FAD + L-Malate → FADH2 + Oxaloacetate  (cytosol)
   Genes: k141_105_20

12. Oxaloacetate decarboxylase (OAADC), EC 1.1.1.38, 1.1.1.40, 4.1.1.3
   H+ + Oxaloacetate → CO2 + Pyruvate  (cytosol)
   Genes: k141_138_4 or k141_86_157

13. D-lactate dehydrogenase (LDH_D), EC 1.1.1.28
   D-Lactate + NAD+ ⇌ H+ + NADH + Pyruvate  (cytosol)
   Genes: k141_209_4 or k141_48_18 or k141_53_46 or k141_86_9

14. Pyruvate formate lyase (PFL), EC 2.3.1.54
   CoA + Pyruvate → Acetyl-CoA + Formate  (cytosol)
   Genes: k141_111_15 or k141_280_60 or k141_49_6 or (k141_111_15 and k141_111_16) or (k141_111_16 and k141_6_56) or (k141_139_55 and k141_139_56) or (k141_280_60 and k141_49_7) or (k141_49_6 and k141_49_7) or (k141_49_7 and k141_84_19) or (k141_6_56 and k141_6_57) or (k141_280_60 and k141_49_6 and k141_49_7)

15. Pyruvate flavodoxin oxidoreductase (PFOR), EC 1.2.7.-, 1.2.7.1
   CoA + Flavodoxin (oxidized) - obsolete + H+ + Pyruvate → Acetyl-CoA + CO2 + Flavodoxin (reduced) - obsolete  (cytosol)
   Genes: (k141_101_30 and k141_209_7) or (k141_209_7 and k141_254_38)

16. D-Lactaldehyde NAD+ oxidoreductase (glutathione-formylating) (LALDO)
   Reduced glutathione + D-Lactaldehyde + NAD+ ⇌ H+ + (R)-S-Lactoylglutathione + NADH  (cytosol)
   Genes: k141_149_15

17. L LACD (L_LACD)
   2 Ferricytochrome c C42H52FeN8O6S2 + L-Lactate → 2 Ferrocytochrome c C42H53FeN8O6S2 + Pyruvate  (cytosol)
   Genes: k141_273_58

18. Sodium transport out via ABC system (NAabcO), EC 3.6.3.15, 3.6.3.7
   ATP [cytosol] + H2O [cytosol] + Sodium [cytosol] → ADP [cytosol] + H+ [cytosol] + Sodium [extracellular space] + Phosphate [cytosol]
   Genes: k141_195_152

19. Alcohol dehydrogenase  reverse rxn  acetaldehyde   ethanol (ALCD2ir), EC 1.1.1.1, 1.1.1.71
   Acetaldehyde + H+ + NADH ⇌ Ethanol + NAD+  (cytosol)
   Genes: k141_145_22 or k141_148_10 or k141_149_15 or k141_228_11 or k141_280_24 or k141_71_22 or k141_91_5

20. Alcohol dehydrogenase (ethanol) (ALCD2x), EC 1.1.1.1, 1.1.1.71
   Ethanol + NAD+ ⇌ Acetaldehyde + H+ + NADH  (cytosol)
   Genes: k141_111_3 or k141_142_47 or k141_148_10 or k141_149_15 or k141_228_11 or k141_231_40

Genes: k141_47_135, k141_127_23, k141_142_47, k141_149_10, k141_231_42, k141_111_9, k141_84_20, k141_86_156, k141_89_4, k141_267_23, k141_104_28, k141_149_15, k141_145_22, k141_148_10, k141_228_11, k141_280_24, k141_71_22, k141_91_5, k141_111_3, k141_231_40, k141_127_24, k141_105_20, k141_209_4, k141_48_18, k141_53_46, k141_86_9, k141_273_58, k141_195_152, k141_138_4, k141_86_157, k141_111_15, k141_280_60, k141_49_6, k141_111_16, k141_6_56, k141_139_55, k141_139_56, k141_49_7, k141_84_19, k141_6_57, k141_101_30, k141_209_7, k141_254_38, k141_231_45, k141_89_5, k141_101_4